Reactions with no subsystem in Saccharomyces cerevisiae S288C (part 2 of 5)
Subsystem of iTO_bh (bheavner/yeast_models), a genome-scale metabolic model of Saccharomyces cerevisiae S288C. It holds 1270 reactions and 950 genes.

- 5-phospho-alpha-D-ribose 1-diphosphate + guanine -> GMP + diphosphate. Hypoxanthine-guanine phosphoribosyltransferase, encoded by HPT1 [YDR399W].
- adenine -> NH3 + hypoxanthine. Adenosine deaminase, encoded by AAH1 [YNL141W].
- 5-phospho-alpha-D-ribose 1-diphosphate + hypoxanthine -> IMP + diphosphate. Hypoxanthine-guanine phosphoribosyltransferase, encoded by HPT1 [YDR399W].
- IMP + NAD(+) -> NADH + xanthosine 5'-phosphate. Probable inosine-5'-monophosphate dehydrogenase IMD3, encoded by YAR075W or IMD2 [YHR216W] or IMD3 [YLR432W] or IMD4 [YML056C].
- xanthosine 5'-phosphate -> phosphate + xanthosine. 5'-nucleotidase, no gene assigned.
- D-ribose 1-phosphate + xanthine <-> phosphate + xanthosine. Purine nucleoside phosphorylase, encoded by PNP1 [YLR209C].
- IMP -> inosine + phosphate. 5'-nucleotidase (IMP), encoded by ISN1 [YOR155C].
- IMP -> inosine + phosphate. 5'-nucleotidase, no gene assigned.
- H(+) + hypoxanthine <-> hypoxanthine. Transport of hypoxanthine, extracellular, no gene assigned.
- 5-phospho-alpha-D-ribose 1-diphosphate + adenine -> AMP + diphosphate. Adenine phosphoribosyltransferase 1, encoded by APT2 [YDR441C] or APT1 [YML022W].
- D-ribose 1-phosphate + adenine <-> adenosine + phosphate. Purine nucleoside phosphorylase, encoded by PNP1 [YLR209C].
- adenosine (m956) <-> adenosine (m579). adenosine transport in via proton symport, encoded by FUN26 [YAL022C].
- adenosine + phosphate <-> adenine + alpha-D-ribose 1-phosphate. Purine-nucleoside phosphorylase, no gene assigned.
- adenine (m577) <-> adenine (m1167). Transport of adenine, mitochondrial, no gene assigned.
- adenosine + phosphate <-> adenine + alpha-D-ribose 1-phosphate. Purine nucleoside phosphorylase, encoded by PNP1 [YLR209C].
- guanosine + phosphate <-> alpha-D-ribose 1-phosphate + guanine. Purine nucleoside phosphorylase, encoded by PNP1 [YLR209C].
- adenosine -> D-ribose + adenine. Uridine nucleosidase, encoded by URH1 [YDR400W].
- ATP + D-ribose -> ADP + D-ribose 5-phosphate. Probable ribokinase, encoded by RBK1 [YCR036W].
- D-ribose 5-phosphate + uracil <-> pseudouridine 5'-phosphate. tRNA pseudouridine synthase 3, encoded by DEG1 [YFL001W] or PUS2 [YGL063W] or PUS4 [YNL292W] or PUS1 [YPL212C].
- D-ribose 1-phosphate <-> D-ribose 5-phosphate. Phosphoglucomutase-1, encoded by PGM1 [YKL127W] or PGM2 [YMR105C] or PRM15 [YMR278W].
- ATP + D-ribose 5-phosphate <-> 5-phospho-alpha-D-ribose 1-diphosphate + AMP. Ribose-phosphate pyrophosphokinase 1, encoded by PRS4 [YBL068W] or PRS2 [YER099C] or PRS3 [YHL011C] or PRS1 [YKL181W] or PRS5 [YOL061W].
- 5-phospho-alpha-D-ribose 1-diphosphate + L-glutamine -> 5-phospho-D-ribosylamine + L-glutamate + diphosphate. Amidophosphoribosyltransferase, encoded by ADE4 [YMR300C].
- 5-phospho-D-ribosylamine + ATP + glycine <-> ADP + N(1)-(5-phospho-D-ribosyl)glycinamide + phosphate. Phosphoribosylamine--glycine ligase, encoded by ADE57 [YGL234W].
- 10-formyltetrahydrofolate + N(1)-(5-phospho-D-ribosyl)glycinamide -> N(2)-formyl-N(1)-(5-phospho-D-ribosyl)glycinamide + tetrahydrofolate. Phosphoribosylglycinamide formyltransferase, encoded by ADE8 [YDR408C].
- ATP + L-glutamine + N(2)-formyl-N(1)-(5-phospho-D-ribosyl)glycinamide -> 2-formamido-N(1)-(5-phospho-D-ribosyl)acetamidine + ADP + L-glutamate + phosphate. Phosphoribosylformylglycinamidine synthase, encoded by ADE6 [YGR061C].
- 2-formamido-N(1)-(5-phospho-D-ribosyl)acetamidine + ATP -> 5-amino-1-(5-phospho-D-ribosyl)imidazole + ADP + phosphate. Phosphoribosylformylglycinamidine cyclo-ligase, encoded by ADE57 [YGL234W].
- 1-(5-phospho-D-ribosyl)-5-amino-4-imidazolecarboxylate <-> 5-amino-1-(5-phospho-D-ribosyl)imidazole + CO2. Phosphoribosylaminoimidazole carboxylase, encoded by ADE2 [YOR128C].
- 5-amino-1-(5-phospho-D-ribosyl)imidazole -> 4-amino-5-hydroxymethyl-2-methylpyrimidine. ThiC protein, no gene assigned. Closed in the default model.
- 4-amino-5-hydroxymethyl-2-methylpyrimidine + ATP -> 4-amino-2-methyl-5-phosphomethylpyrimidine + ADP. Phosphomethylpyrimidine kinase THI20, encoded by THI20 [YOL055C] or THI21 [YPL258C] or THI22 [YPR121W].
- 4-amino-2-methyl-5-phosphomethylpyrimidine + ATP -> 4-amino-2-methyl-5-diphosphomethylpyrimidine + ADP. Phosphomethylpyrimidine kinase THI20, encoded by THI20 [YOL055C].
- 4-amino-2-methyl-5-diphosphomethylpyrimidine + 4-methyl-5-(2-phosphoethyl)-thiazole -> diphosphate + thiamin monophosphate. Thiamine-phosphate pyrophosphorylase, encoded by THI6 [YPL214C].
- ATP + thiamin monophosphate <-> ADP + thiamin diphosphate. Thiamin phosphate kinase, no gene assigned.
- ATP + thiamin diphosphate -> ADP + thiamin triphosphate. Thiamine pyrophosphokinase, encoded by THI80 [YOR143C].
- thiamin diphosphate (m843) -> thiamin diphosphate (m1251). Mitochondrial thiamine pyrophosphate carrier 1, encoded by TPC1 [YGR096W].
- thiamin monophosphate -> phosphate + thiamin. (DL)-glycerol-3-phosphatase 2, no gene assigned.
- ATP + thiamin -> AMP + thiamin diphosphate. Thiamine pyrophosphokinase, encoded by THI80 [YOR143C].
- L-glutamate + 2-oxo-4-methylthiobutanoate -> 2-oxoglutarate + L-methionine. Branched-chain-amino-acid aminotransferase, cytosolic, encoded by BAT1 [YHR208W] and BAT2 [YJR148W] and ARO8 [YGL202W] and ARO9 [YHR137W].
- 2-oxoglutarate (m217) <-> 2-oxoglutarate (m1276). AKG transporter, peroxisome, no gene assigned.
- L-glutamate + oxaloacetate <-> L-aspartate + 2-oxoglutarate. Aspartate aminotransferase, peroxisomal, encoded by AAT2 [YLR027C].
- L-aspartate (m447) + L-glutamate (m1273) <-> L-glutamate (m457) + L-aspartate (m1275). aspartate-glutamate peroxisomal shuttle, no gene assigned.
- ATP + L-glutamate + tetrahydrofolate <-> ADP + phosphate + tetrahydrofolyl-(Glu)n. Folylpolyglutamate synthase, encoded by RMA1 [YKL132C] or FOL3 [YMR113W] or MET7 [YOR241W].
- L-glutamate -> CO2 + gamma-aminobutyrate. Glutamate decarboxylase, encoded by GAD1 [YMR250W].
- 2-oxoglutarate + gamma-aminobutyrate -> L-glutamate + succinate semialdehyde. 4-aminobutyrate aminotransferase, encoded by UGA1 [YGR019W].
- L-glutamate + NAD(+) -> 2-oxoglutarate + NADH + NH3. NAD-specific glutamate dehydrogenase, encoded by GDH2 [YDL215C].
- 2-oxo-3-hydroxy-4-phosphobutanoate + L-glutamate <-> 2-oxoglutarate + O-phospho-4-hydroxy-L-threonine. Phosphoserine aminotransferase, encoded by SER1 [YOR184W].
- L-glutamate + pyruvate <-> 2-oxoglutarate + L-alanine. Probable alanine aminotransferase, encoded by ALT2 [YDR111C].
- H(+) + L-alanine <-> L-alanine. General amino acid permease AGP1, encoded by AGP1 [YCL025C] or GAP1 [YKR039W] or TAT2 [YOL020W] or PUT4 [YOR348C] or DIP5 [YPL265W].
- ATP + L-alanine + tRNA(Ala) -> AMP + L-alanyl-tRNA(Ala) + diphosphate. Alanyl-tRNA synthetase, cytoplasmic, encoded by ALA1 [YOR335C].
- L-alanine + glutathione -> L-cysteinylglycine + R-S-alanylglycine. Gamma-glutamyltransferase, encoded by ECM38 [YLR299W].
- L-cysteinylglycine <-> L-cysteine + glycine. L-cysteinylglycine dipeptidase, encoded by AAP1 [YHR047C] or APE2 [YKL158W].
- H(+) + L-cysteine <-> L-cysteine. Leu/Val/Ile amino-acid permease, encoded by BAP2 [YBR068C] or TAT1 [YBR069C] or BAP3 [YDR046C] or GNP1 [YDR508C] or GAP1 [YKR039W] or TAT2 [YOL020W].
- (R)-4'-phosphopantothenate + L-cysteine -> N-((R)-4'-phosphopantothenoyl)-L-cysteine. phosphopantothenoylcysteine synthetase, encoded by CAB2 [YIL083C].
- N-((R)-4'-phosphopantothenoyl)-L-cysteine -> CO2 + pantetheine 4'-phosphate. Phosphopantothenate-cysteine decarboxylase, encoded by CAB3 [YKL088W] and SIS2 [YKR072C] and VHS3 [YOR054C].
- ATP + pantetheine 4'-phosphate -> dephospho-CoA + diphosphate. Phospho-pantethiene adenylyltransferase, encoded by CAB4 [YGR277C].
- ATP + dephospho-CoA -> ADP + CoA. Dephosphocoa kinase, encoded by CAB5 [YDR196C].
- pantetheine 4'-phosphate (m764) <-> pantetheine 4'-phosphate (m1221). Transport of pantetheine 4'-phosphate, mitochondrial, no gene assigned.
- ATP + pantetheine 4'-phosphate -> dephospho-CoA + diphosphate. Phospho-pantethiene adenylyltransferase, no gene assigned.
- ATP + dephospho-CoA -> ADP + CoA. Dephosphocoa kinase, no gene assigned.
- ATP + L-cysteine + L-glutamate -> ADP + gamma-L-glutamyl-L-cysteine + phosphate. Glutamate--cysteine ligase, encoded by GSH1 [YJL101C].
- ATP + gamma-L-glutamyl-L-cysteine + glycine -> ADP + glutathione + phosphate. Glutathione synthetase, encoded by GSH2 [YOL049W].
- glutathione + methylglyoxal <-> (R)-S-lactoylglutathione. Lactoylglutathione lyase, encoded by GLO1 [YML004C].
- (R)-S-lactoylglutathione -> (R)-lactate + glutathione. Hydroxyacylglutathione hydrolase, cytoplasmic isozyme, encoded by GLO2 [YDR272W].
- (R)-lactate + H(+) <-> (R)-lactate. Carboxylic acid transporter protein homolog, encoded by JEN1 [YKL217W].
- (R)-lactate <-> (R)-lactate + H(+). Transport of (R)-lactate, mitochondrial, no gene assigned.
- 2 glutathione + hydrogen peroxide <-> oxidized glutathione. Glutathione peroxidase 1, encoded by GPX2 [YBR244W] or HYR1 [YIR037W] or GPX1 [YKL026C].
- NADPH + oxidized glutathione -> NADP(+) + 2 glutathione. Glutathione reductase, encoded by GLR1 [YPL091W].
- NADPH + trans-but-2-enoyl-[acp] <-> NADP(+) + butyryl-[acp]. Enoyl-[acyl-carrier-protein] reductase [NADH], encoded by FAS1 [YKL182W].
- NADPH + trans-hex-2-enoyl-[acp] <-> NADP(+) + hexanoyl-[acp]. Enoyl-[acyl-carrier-protein] reductase [NADH], encoded by FAS1 [YKL182W].
- NADPH + trans-oct-2-enoyl-[acp] <-> NADP(+) + octanoyl-[acp]. Enoyl-[acyl-carrier-protein] reductase [NADH], encoded by FAS1 [YKL182W].
- NADPH + trans-dec-2-enoyl-[acp] <-> NADP(+) + decanoyl-[acp]. Enoyl-[acyl-carrier-protein] reductase [NADH], encoded by FAS1 [YKL182W].
- NADPH + trans-dodec-2-enoyl-[acp] <-> NADP(+) + dodecanoyl-[acp]. Enoyl-[acyl-carrier-protein] reductase [NADH], encoded by FAS1 [YKL182W].
- NADPH + trans-tetradec-2-enoyl-[acp] <-> NADP(+) + tetradecanoyl-[acp]. Enoyl-[acyl-carrier-protein] reductase [NADH], encoded by FAS1 [YKL182W].
- NADPH + trans-hexadec-2-enoyl-[acp] <-> NADP(+) + hexadecanoyl-[acp]. Enoyl-[acyl-carrier-protein] reductase [NADH], encoded by FAS1 [YKL182W].
- NADPH + trans-octadec-2-enoyl-[acp] <-> NADP(+) + stearoyl-[acp]. Enoyl-[acyl-carrier-protein] reductase [NADH], encoded by FAS1 [YKL182W].
- NADPH + acetoacetyl-[acp] <-> (R)-3-hydroxybutanoyl-[acp] + NADP(+). 3-oxoacyl-[acyl-carrier-protein] reductase, encoded by FAS2 [YPL231W].
- (R)-3-hydroxybutanoyl-[acp] -> trans-but-2-enoyl-[acp]. 3-hydroxyacyl-[acyl-carrier-protein] dehydrase, encoded by FAS1 [YKL182W].
- 3-oxohexanoyl-[acp] + NADPH <-> (R)-3-hydroxyhexanoyl-[acp] + NADP(+). 3-oxoacyl-[acyl-carrier-protein] reductase, encoded by FAS2 [YPL231W].
- (R)-3-hydroxyhexanoyl-[acp] -> trans-hex-2-enoyl-[acp]. 3-hydroxyacyl-[acyl-carrier-protein] dehydrase, encoded by FAS1 [YKL182W].
- 3-oxooctanoyl-[acp] + NADPH <-> (R)-3-hydroxyoctanoyl-[acp] + NADP(+). 3-oxoacyl-[acyl-carrier-protein] reductase, encoded by FAS2 [YPL231W].
- (R)-3-hydroxyoctanoyl-[acp] -> trans-oct-2-enoyl-[acp]. 3-hydroxyacyl-[acyl-carrier-protein] dehydrase, encoded by FAS1 [YKL182W].
- 3-oxodecanoyl-[acp] + NADPH <-> (R)-3-hydroxydecanoyl-[acp] + NADP(+). 3-oxoacyl-[acyl-carrier-protein] reductase, encoded by FAS2 [YPL231W].
- (R)-3-hydroxydecanoyl-[acp] -> trans-dec-2-enoyl-[acp]. 3-hydroxyacyl-[acyl-carrier-protein] dehydrase, encoded by FAS1 [YKL182W].
- 3-oxododecanoyl-[acp] + NADPH <-> (R)-3-hydroxydodecanoyl-[acp] + NADP(+). 3-oxoacyl-[acyl-carrier-protein] reductase, encoded by FAS2 [YPL231W].
- (R)-3-hydroxydodecanoyl-[acp] -> trans-dodec-2-enoyl-[acp]. 3-hydroxyacyl-[acyl-carrier-protein] dehydrase, encoded by FAS1 [YKL182W].
- 3-oxotetradecanoyl-[acp] + NADPH <-> (R)-3-hydroxytetradecanoyl-[acp] + NADP(+). 3-oxoacyl-[acyl-carrier-protein] reductase, encoded by FAS2 [YPL231W].
- (R)-3-hydroxytetradecanoyl-[acp] -> trans-tetradec-2-enoyl-[acp]. 3-hydroxyacyl-[acyl-carrier-protein] dehydrase, encoded by FAS1 [YKL182W].
- 3-oxohexadecanoyl-[acp] + NADPH <-> (R)-3-hydroxypalmitoyl-[acp] + NADP(+). 3-oxoacyl-[acyl-carrier-protein] reductase, encoded by FAS2 [YPL231W].
- 3-oxostearoyl-[acp] + NADPH <-> 3-hydroxyoctadecanoyl-[acp] + NADP(+). 3-oxoacyl-[acyl-carrier-protein] reductase, encoded by FAS2 [YPL231W].
- 3-hydroxyoctadecanoyl-[acp] -> trans-octadec-2-enoyl-[acp]. 3-hydroxyacyl-[acyl-carrier-protein] dehydrase, encoded by FAS1 [YKL182W].
- 6-phospho-D-gluconate + NADP(+) -> CO2 + D-ribulose 5-phosphate + NADPH. 6-phosphogluconate dehydrogenase, decarboxylating 1, encoded by GND2 [YGR256W] or GND1 [YHR183W].
- D-ribulose 5-phosphate -> 3,4-dihydroxy-2-butanone 4-phosphate + formate. 3,4-Dihydroxy-2-butanone-4-phosphate synthase, encoded by RIB3 [YDR487C].
- 3,4-dihydroxy-2-butanone 4-phosphate + 4-(1-D-Ribitylamino)-5-aminouracil -> 6,7-dimethyl-8-(1-D-ribityl)lumazine + phosphate. riboflavin synthase, encoded by RIB4 [YOL143C].
- 3,4-dihydroxy-2-butanone 4-phosphate + 4-(1-D-ribitylamino)-5-amino-2,6-dihydroxypyrimidine -> 6,7-dimethyl-8-(1-D-ribityl)lumazine + phosphate. Riboflavin synthase alpha chain, encoded by RIB5 [YBR256C] and RIB4 [YOL143C].
- ATP + formate + tetrahydrofolate -> 10-formyltetrahydrofolate + ADP + phosphate. Formyltetrahydrofolate synthetase, encoded by ADE3 [YGR204W].
- 10-formyltetrahydrofolate + L-tyrosine -> 5,6,7,8-Tetrahydrofolate + N-Formyl-L-tyrosine. L-tyrosine N-formyltransferase, encoded by DIT1 [YDR403W].
- 2 N-Formyl-L-tyrosine + NADPH -> NADP(+) + N,N-bisformyl-dityrosine. N-formyltyrosine oxidase, encoded by DIT2 [YDR402C] and NCP1 [YHR042W].
- N,N-bisformyl-dityrosine -> EN,N-bisformyl-dityrosine. N,N-bisformyl-dityrosine transport (extracellular), encoded by DTR1 [YBR180W].
- (R)-mevalonate + 2 NADP(+) + CoA <-> (S)-3-hydroxy-3-methylglutaryl-CoA + 2 NADPH. 3-hydroxy-3-methylglutaryl-coenzyme A reductase 1, encoded by HMG2 [YLR450W] or HMG1 [YML075C].
- (S)-3-hydroxy-3-methylglutaryl-CoA + CoA <-> acetoacetyl-CoA + acetyl-CoA. Hydroxymethylglutaryl-CoA synthase, encoded by ERG13 [YML126C].
- 2 acetyl-CoA <-> acetoacetyl-CoA + CoA. Acetyl-CoA acetyltransferase, encoded by ERG10 [YPL028W].
- acetyl-CoA -> acetate + CoA. Acetyl-CoA hydrolase, encoded by ACH1 [YBL015W].
- acetyl-CoA + acyl-carrier protein <-> acetyl-[acp] + CoA. [Acyl-carrier-protein] acetyltransferase, encoded by FAS1 [YKL182W].
- acetyl-[acp] + malonyl-[acp] -> CO2 + acetoacetyl-[acp] + acyl-carrier protein. 3-oxoacyl-[acyl-carrier-protein] synthase, encoded by FAS2 [YPL231W].
- acyl-carrier protein + malonyl-CoA <-> CoA + malonyl-[acp]. [Acyl-carrier-protein] malonyltransferase, encoded by FAS1 [YKL182W].
- butyryl-[acp] + malonyl-[acp] -> 3-oxohexanoyl-[acp] + CO2 + acyl-carrier protein. 3-oxoacyl-[acyl-carrier-protein] synthase, encoded by FAS2 [YPL231W].
- CoA + decanoyl-[acp] <-> acyl-carrier protein + decanoyl-CoA. [Acyl-carrier-protein] acetyltransferase, encoded by FAS1 [YKL182W].
- CoA + dodecanoyl-[acp] <-> acyl-carrier protein + lauroyl-CoA. [Acyl-carrier-protein] acetyltransferase, encoded by FAS1 [YKL182W].
- CoA + tetradecanoyl-[acp] <-> acyl-carrier protein + myristoyl-CoA. [Acyl-carrier-protein] acetyltransferase, encoded by FAS1 [YKL182W].
- CoA + hexadecanoyl-[acp] <-> acyl-carrier protein + palmitoyl-CoA. [Acyl-carrier-protein] acetyltransferase, encoded by FAS1 [YKL182W].
- CoA + stearoyl-[acp] <-> acyl-carrier protein + octadecanoyl-CoA. [Acyl-carrier-protein] acetyltransferase, encoded by FAS1 [YKL182W].
- malonyl-CoA + octadecanoyl-CoA -> 3-keto-C20-CoA + CO2 + CoA. Elongation of fatty acids protein 2, encoded by ELO2 [YCR034W] or ELO3 [YLR372W].
- 3-keto-C20-CoA + NADPH -> 3-hydroxy-C20-CoA + NADP(+). Microsomal beta-keto-reductase, encoded by IFA38 [YBR159W].
- 3-hydroxy-C20-CoA -> trans-2-C20-CoA. Model-specific reaction, involved in the elongation of fatty acids, encoded by PHS1 [YJL097W].
- NADPH + trans-2-C20-CoA -> C20-CoA + NADP(+). Enoyl reductase TSC13, encoded by TSC13 [YDL015C].
- C20-CoA + malonyl-CoA -> 3-keto-C22-CoA + CO2 + CoA. Elongation of fatty acids protein 2, encoded by ELO2 [YCR034W] or ELO3 [YLR372W].
- 3-keto-C22-CoA + NADPH -> 3-hydroxy-C22-CoA + NADP(+). Microsomal beta-keto-reductase, encoded by IFA38 [YBR159W].
- 3-hydroxy-C22-CoA -> trans-2-C22-CoA. Model-specific reaction, involved in the elongation of fatty acids, encoded by PHS1 [YJL097W].
- NADPH + trans-2-C22-CoA -> C22-CoA + NADP(+). Enoyl reductase TSC13, encoded by TSC13 [YDL015C].
- C22-CoA + malonyl-CoA -> 3-keto-C24-CoA + CO2 + CoA. Elongation of fatty acids protein 2, encoded by ELO2 [YCR034W] or ELO3 [YLR372W].
- 3-keto-C24-CoA + NADPH -> 3-hydroxy-C24-CoA + NADP(+). Microsomal beta-keto-reductase, encoded by IFA38 [YBR159W].
- 3-hydroxy-C24-CoA -> trans-2-C24-CoA. Model-specific reaction, involved in the elongation of fatty acids, encoded by PHS1 [YJL097W].
- NADPH + trans-2-C24-CoA -> C24-CoA + NADP(+). Enoyl reductase TSC13, encoded by TSC13 [YDL015C].
- C24-CoA + malonyl-CoA -> 3-keto-C26-CoA + CO2 + CoA. Elongation of fatty acids protein 2, encoded by ELO2 [YCR034W] or ELO3 [YLR372W].
- 3-keto-C26-CoA + NADPH -> 3-hydroxy-C26-CoA + NADP(+). Microsomal beta-keto-reductase, encoded by IFA38 [YBR159W].
- 3-hydroxy-C26-CoA -> trans-2-C26-CoA. Model-specific reaction, involved in the elongation of fatty acids, encoded by PHS1 [YJL097W].
- NADPH + trans-2-C26-CoA -> C26-CoA + NADP(+). Enoyl reductase TSC13, encoded by TSC13 [YDL015C].
- C26-CoA -> long-chain acyl-CoAs. Model-specific reaction, involved in sphingoglycolipid metabolism, no gene assigned.
- long-chain acyl-CoAs + sphinganine -> D-ceramide + CoA. Sphingosine N-acyltransferase LAC1, encoded by (LAG1 [YHL003C] and LIP1 [YMR298W]) or (LAC1 [YKL008C] and LIP1 [YMR298W]).
- 1-phosphatidyl-1D-myo-inositols + D-ceramide -> diglycerides + inositol-phosphoryl-D-ceramide. Aureobasidin A resistance protein, encoded by AUR1 [YKL004W] and KEI1 [YDR367W].
- CDP-choline + diglycerides -> CMP + phosphatidylcholines. Cholinephosphotransferase 1, encoded by CPT1 [YNL130C].
- phosphatidylcholines -> choline phosphate + diglycerides. Inositol phosphosphingolipids phospholipase C, encoded by ISC1 [YER019W].
- CTP + choline phosphate -> CDP-choline + diphosphate. Choline-phosphate cytidylyltransferase, encoded by PCT1 [YGR202C].
- acyl CoAs + diglycerides -> CoA + triglycerides. Diacylglycerol O-acyltransferase 1, encoded by DGA1 [YOR245C].
- triglycerides -> acyl acids + diglycerides. Lipase 5, encoded by TGL2 [YDR058C] or TGL4 [YKR089C] or TGL3 [YMR313C] or TGL5 [YOR081C].
- 0.001531 1-phosphatidyl-1D-myo-inositols + 5.6e-05 4,4-dimethylzymosterol + 0.000206 acyl acids + 9.6e-05 episterol + 0.000125 ergosta-5,7,22,24(28)-tetraen-3beta-ol + 0.000812 ergosterol ester + 0.005603 ergosterol + 0.000114 fecosterol + 6.6e-05 inositol-mannose-P-inositol-P-D-ceramide + 0.000351 inositol-mannose-P-inositol-P-P-ceramide + 3.2e-05 lanosterol + 0.002884 phosphatidylcholines + 0.000697 phosphatidylethanolamines + 0.000373 phosphatidylserine + 0.000781 triglycerides + 1.5e-05 zymosterol -> lipids. Model-specific reaction, used to group lipid formation for biomass production (carbon limited), no gene assigned.
- 0.001656 1-phosphatidyl-1D-myo-inositols + 4.6e-05 4,4-dimethylzymosterol + 0.000723 acyl acids + 6.2e-05 episterol + 0.000167 ergosta-5,7,22,24(28)-tetraen-3beta-ol + 0.004632 ergosterol ester + 0.005155 ergosterol + 6.8e-05 fecosterol + 9e-06 inositol-mannose-P-inositol-P-D-ceramide + 7.5e-05 inositol-mannose-P-inositol-P-P-ceramide + 7.4e-05 lanosterol + 0.00166 phosphatidylcholines + 8.3e-05 phosphatidylethanolamines + 0.000302 phosphatidylserine + 0.003618 triglycerides + 1.5e-05 zymosterol -> lipids. Model-specific reaction, used to group lipid formation for biomass production (nitrogen limited), no gene assigned. Closed in the default model.
- CDP-ethanolamine + diglycerides <-> CMP + phosphatidylethanolamines. Choline/ethanolaminephosphotransferase 1, encoded by EPT1 [YHR123W].
- phosphatidylethanolamines + phosphatidylethanolamine-Man(3)GlcN-(acyl)-P-inositol -> phosphatidylethanolamine(2)-Man(3)GlcN-(acyl)-P-inosito. phosphatidylinositol glycan, encoded by GPI11 [YDR302W] or GPI13 [YLL031C].
- phosphatidylethanolamines + mannoseglucosaminyl(acyl)phosphatidylinositol -> phosphatidylethanolaminemannoseglucosaminyl(acyl)phosphatidylinositol. phosphatidylinositol glycan, encoded by MCD4 [YKL165C].
- dolichyl phosphate D-mannose + phosphatidylethanolaminemannoseglucosaminyl(acyl)phosphatidylinositol -> dolichyl phosphate + phosphatidylethanolamine-Man(2)GlcN-(acyl)-P-inositol. mannosyltransferase, encoded by GPI18 [YBR004C].
- dolichyl phosphate D-mannose + phosphatidylethanolamine-Man(2)GlcN-(acyl)-P-inositol -> dolichyl phosphate + phosphatidylethanolamine-Man(3)GlcN-(acyl)-P-inositol. putative alpha 1,2 mannosyltransferase, encoded by GPI10 [YGL142C].
- UDP-glucose + dolichyl phosphate -> UDP + dolichyl beta-D-glucosyl phosphate. UDPglucose:dolichyl-phosphate beta-D-glucosyltransferase, encoded by ALG5 [YPL227C].
- dolichyl beta-D-glucosyl phosphate + Mannose(8)GlucoseNAc(2)-PP-dolichol -> dolichyl phosphate + GlucoseMannose(9)GlucoseNAc(2)-PP-dolichol. glucosyltransferase, encoded by ALG6 [YOR002W].
- dolichyl beta-D-glucosyl phosphate + GlucoseMannose(9)GlucoseNAc(2)-PP-dolichol -> dolichyl phosphate + Glucose(2)Mannose(9)GlucoseNAc(2)-PP-dolichol. alpha-1,3-glucosyltransferase, encoded by ALG8 [YOR067C].
- dolichyl beta-D-glucosyl phosphate + Glucose(2)Mannose(9)GlucoseNAc(2)-PP-dolichol -> dolichyl phosphate + Glucose(3)Mannose(9)GlucoseNAc(2)-PP-dolichol. alpha-1,2-glucosyltransferase, encoded by DIE2 [YGR227W].
- dolichyl phosphate + UDP-N-acetyl-D-glucosamine -> UMP + N-acetyl-D-diglucosaminyldiphosphodolichol. UDP-N-acetyl-glucosamine-1-P transferase, encoded by ALG7 [YBR243C].
- N-acetyl-D-diglucosaminyldiphosphodolichol + UDP-N-acetyl-D-glucosamine -> UDP + N,N'-diacetylchitobiosyldiphosphodolichol. UDP-GlcNAc transferase, encoded by ALG14 [YBR070C] and ALG13 [YGL047W].
- GDP-mannose + N,N'-diacetylchitobiosyldiphosphodolichol -> GDP + alpha-D-mannosylchitobiosyldiphosphodolichol. Mannosyltransferase, encoded by ALG1 [YBR110W].
- GDP-mannose + alpha-D-mannosylchitobiosyldiphosphodolichol -> GDP + Mannose(2)GlucoseNAc(2)-PP-dolichol. alpha-1,3-mannosyltransferase, encoded by ALG2 [YGL065C].
- GDP-mannose + Mannose(2)GlucoseNAc(2)-PP-dolichol -> GDP + Mannose(3)GlucoseNAc(2)-PP-dolichol. alpha-1,6-mannosyltransferase, encoded by ALG2 [YGL065C].
- GDP-mannose + Mannose(3)GlucoseNAc(2)-PP-dolichol -> GDP + Mannose(4)GlucoseNAc(2)-PP-dolichol. alpha-1,2-mannosyltransferase, encoded by ALG11 [YNL048W].
- GDP-mannose + Mannose(4)GlucoseNAc(2)-PP-dolichol -> GDP + Mannose(5)GlucoseNAc(2)-PP-dolichol. alpha-1,2-mannosyltransferase, encoded by ALG11 [YNL048W].
- dolichyl phosphate D-mannose + Mannose(5)GlucoseNAc(2)-PP-dolichol -> dolichyl phosphate + Mannose(6)GlucoseNAc(2)-PP-dolichol. Dolichol-P-Man dependent alpha(1-3) mannosyltransferase, encoded by ALG3 [YBL082C].
- dolichyl phosphate D-mannose + Mannose(6)GlucoseNAc(2)-PP-dolichol -> dolichyl phosphate + Mannose(7)GlucoseNAc(2)-PP-dolichol. alpha-1,2-mannosyltransferase, encoded by ALG9 [YNL219C].
- dolichyl phosphate D-mannose + Mannose(7)GlucoseNAc(2)-PP-dolichol -> dolichyl phosphate + Mannose(8)GlucoseNAc(2)-PP-dolichol. alpha-1,6-mannosyltransferase, encoded by ALG12 [YNR030W].
- dolichyl phosphate D-mannose + Mannose(8)GlucoseNAc(2)-PP-dolichol -> dolichyl phosphate + Mannose(9)GlucoseNAc(2)-PP-dolichol. alpha-1,2-mannosyltransferase, encoded by ALG9 [YNL219C].
- D-serine <-> dolichyl phosphate + phosphate. Dolichyl-diphosphate phosphohydrolase, encoded by CAX4 [YGR036C].
- GDP-mannose + dolichyl phosphate -> GDP + dolichyl phosphate D-mannose. Dolichol-phosphate mannosyltransferase, encoded by DPM1 [YPR183W].
- dolichyl phosphate D-mannose + glucosaminyl(acyl)phosphatidylinositol -> dolichyl phosphate + mannoseglucosaminyl(acyl)phosphatidylinositol. Glycosylphosphatidylinositol-alpha 1,4 mannosyltransferase I, encoded by GPI14 [YJR013W] and PBN1 [YCL052C].
- dolichyl phosphate D-mannose -> dolichyl phosphate + mannan. Dolichyl-phosphate-mannose--protein mannosyltransferase 1, encoded by PMT2 [YAL023C] or PMT5 [YDL093W] or PMT1 [YDL095W] or PMT6 [YGR199W] or PMT4 [YJR143C] or PMT3 [YOR321W].
- UMP -> phosphate + uridine. 5'-nucleotidase (UMP), encoded by SDT1 [YGL224C].
- phosphate + uridine <-> D-ribose 1-phosphate + uracil. Uridine phosphorylase, no gene assigned.
- 5-phospho-alpha-D-ribose 1-diphosphate + uracil -> UMP + diphosphate. Uracil phosphoribosyltransferase, encoded by FUR1 [YHR128W].
- UMP -> phosphate + uridine. 5'-nucleotidase, no gene assigned.
- GTP + uridine -> GDP + UMP. Uridine kinase, encoded by URK1 [YNR012W].
- ATP + UMP <-> ADP + UDP. Uridylate kinase, encoded by URA6 [YKL024C].
- ATP + uridine -> ADP + UMP. Uridine kinase, encoded by URK1 [YNR012W].
- diglycerides + inositol-phosphoryl-D-ceramide -> 1-phosphatidyl-1D-myo-inositols + D-ceramide. Inositol phosphosphingolipids phospholipase C, encoded by ISC1 [YER019W].
- 1-phosphatidyl-1D-myo-inositols + P-ceramide -> diglycerides + inositol-phosphoryl-P-ceramide. Aureobasidin A resistance protein, encoded by AUR1 [YKL004W] and KEI1 [YDR367W].
- diglycerides + inositol-phosphoryl-P-ceramide -> 1-phosphatidyl-P-myo-inositol + P-ceramide. Inositol phosphosphingolipids phospholipase C, encoded by ISC1 [YER019W].
- NADH + P-ceramide + oxygen -> D-ceramide + NADP(+). Inositolphosphorylceramide-B C-26 hydroxylase, encoded by SCS7 [YMR272C]. Closed in the default model.
- D-ceramide -> sphinganine. Alkaline ceramidase YDC1, encoded by YPC1 [YBR183W] or YDC1 [YPL087W]. Closed in the default model.
- ATP + sphinganine -> ADP + sphinganine 1-phosphate. Sphingoid long chain base kinase 4, encoded by LCB5 [YLR260W] or LCB4 [YOR171C].
- sphinganine 1-phosphate -> C16 aldehydes + ethanolamine phosphate. Sphingosine-1-phosphate lyase, encoded by DPL1 [YDR294C].
- CTP + ethanolamine phosphate -> CDP-ethanolamine + diphosphate. Ethanolamine-phosphate cytidylyltransferase, encoded by ECT1 [YGR007W].
- sphinganine 1-phosphate -> phosphate + sphinganine. Sphingosine-1-phosphate phosphatase 1, encoded by LCB3 [YJL134W] or YSR3 [YKR053C].
- NADPH + oxygen + sphinganine -> NADP(+) + phytosphingosine. Sphingolipid C4-hydroxylase SUR2, encoded by SUR2 [YDR297W].
- NADP(+) + isocitrate -> NADPH + oxalosuccinate. Isocitrate dehydrogenase [NADP], cytoplasmic, encoded by IDP2 [YLR174W].
- oxalosuccinate -> 2-oxoglutarate + CO2. Isocitrate dehydrogenase [NADP], cytoplasmic, encoded by IDP2 [YLR174W].
- L-2-aminoadipate 6-semialdehyde + L-glutamate + NADPH <-> L-saccharopine + NADP(+). Saccharopine dehydrogenase [NADP+, L-glutamate-forming], encoded by LYS9 [YNR050C].
- 2-methylpropanal + NADP(+) -> NADPH + isobutyl alcohol. aldehyde dehydrogenase (isobutyl alcohol, NADP), encoded by ADH6 [YMR318C] or ADH7 [YCR105W].
- L-Allo-threonine + NADP(+) -> L-2-Amino-3-oxobutanoate + NADPH. L-allo-threonine dehydrogenase, encoded by ORA1 [YMR226C].
- FMN + NADP(+) -> NADPH + Reduced FMN. FMN reductase, encoded by LOT6 [YLR011W].
- FMN + NADP(+) -> NADPH + Reduced FMN. farnesyltranstransferase, encoded by BTS1 [YPL069C].
- NADP(+) + glycerol -> Dihydroxyacetone + NADPH. Glycerol dehydrogenase (NADP-dependent), encoded by GCY1 [YOR120W].
- L-serine + NADP(+) -> 2-Aminomalonate semialdehyde + NADPH. L-serine dehydrogenase, encoded by ORA1 [YMR226C].
- NADP(+) + prephenate -> 3-(4-hydroxyphenyl)pyruvate + CO2 + NADPH. Prephenate dehydrogenase [NADP+], encoded by TYR1 [YBR166C].
- 3-(4-hydroxyphenyl)pyruvate <-> 3-(4-hydroxyphenyl)pyruvate + H(+). 3-(4-hydroxyphenyl)pyruvate peroxisomal transport via proton symport, no gene assigned.
- L-glutamate + 3-(4-hydroxyphenyl)pyruvate <-> 2-oxoglutarate + L-tyrosine. Aspartate aminotransferase, peroxisomal, encoded by AAT2 [YLR027C].
- L-tyrosine + H(+) -> L-tyrosine. tyrosine peroxisomal transport via proton symport, no gene assigned.
- H(+) + L-tyrosine <-> L-tyrosine. General amino acid permease AGP1, encoded by BAP2 [YBR068C] or TAT1 [YBR069C] or AGP1 [YCL025C] or BAP3 [YDR046C] or GAP1 [YKR039W] or TAT2 [YOL020W].
- L-tyrosine + ATP + tRNA(Tyr) -> AMP + L-tyrosyl-tRNA(Tyr) + diphosphate. Tyrosyl-tRNA synthetase, mitochondrial, encoded by MSY1 [YPL097W].
- ATP + L-tyrosine + tRNA(Tyr) -> AMP + L-tyrosyl-tRNA(Tyr) + diphosphate. Tyrosyl-tRNA synthetase, cytoplasmic, encoded by TYS1 [YGR185C].
- 1-deoxy-D-xylulose + L-cysteine + L-tyrosine -> 5-(2-hydroxyethyl)-4-methylthiazole + CO2 + p-methylolphenol. ThiG protein, no gene assigned. Closed in the default model.
- 5-(2-hydroxyethyl)-4-methylthiazole + ATP -> 4-methyl-5-(2-phosphoethyl)-thiazole + ADP. Hydroxyethylthiazole kinase, encoded by THI6 [YPL214C].
- 3-(4-hydroxyphenyl)pyruvate + oxygen -> CO2 + homogentisate. 4-hydroxyphenylpyruvate dioxygenase, no gene assigned.
- homogentisate + oxygen -> 4-maleylacetoacetate. Homogentisate 1,2-dioxygenase, no gene assigned.
- 4-maleylacetoacetate -> 4-fumarylacetoacetate. Maleyl-acetoacetate isomerase, no gene assigned.
- 4-fumarylacetoacetate -> acetoacetate + fumarate. Fumarylacetoacetase, no gene assigned.
- acetoacetate (m567) <-> acetoacetate (m1161). Transport of acetoacetate, mitochondrial, no gene assigned.
- H(+) + fumarate <-> fumarate. Transport of dicarboxylates, extracellular, no gene assigned.
- fumarate + FADH2 -> succinate + FAD. Fumarate reductase, encoded by FRD1 [YEL047C].
- NADP(+) -> NAD(+) + phosphate. NADP phosphatase, no gene assigned.
- L-histidinol + 2 NAD(+) -> L-histidine + 2 NADH. Histidinol dehydrogenase, encoded by HIS4 [YCL030C].
- H(+) + L-histidine <-> L-histidine. General amino acid permease AGP1, encoded by TAT1 [YBR069C] or AGP1 [YCL025C] or HIP1 [YGR191W] or GAP1 [YKR039W].
- L-histidine + S-adenosyl-L-methionine -> N(pi)-methyl-L-histidine + S-adenosyl-L-homocysteine. HNRNP arginine N-methyltransferase, encoded by HMT1 [YBR034C] and SPB1 [YCL054W] and COQ5 [YML110C] and MRM1 [YOR201C] and DIM1 [YPL266W].
- S-adenosyl-L-homocysteine (m547) <-> S-adenosyl-L-homocysteine (m1154). Transport of S-adenosyl-L-homocysteine, mitochondrial, no gene assigned.
- ATP + L-histidine + tRNA(His) -> AMP + L-histidyl-tRNA(His) + diphosphate. Histidyl-tRNA synthetase, mitochondrial, encoded by HTS1 [YPR033C].
- 5,10-methylenetetrahydrofolate + NAD(+) -> 5,10-methenyltetrahydrofolate + NADH. Methylenetetrahydrofolate dehydrogenase [NAD+], encoded by MTD1 [YKR080W].
- ATP + NAD(+) -> ADP + NADP(+). NADH kinase POS5, mitochondrial, encoded by YEF1 [YEL041W] or UTR1 [YJR049C] or POS5 [YPL188W].
- NADP(+) + succinate semialdehyde -> NADPH + succinate. Succinate-semialdehyde dehydrogenase [NADP+], encoded by UGA2 [YBR006W].
- NADP(+) + alpha-D-glucose 6-phosphate <-> 6-O-phosphono-D-glucono-1,5-lactone + NADPH. Glucose-6-phosphate 1-dehydrogenase, encoded by ZWF1 [YNL241C].
- 6-O-phosphono-D-glucono-1,5-lactone -> 6-phospho-D-gluconate. Probable 6-phosphogluconolactonase 1, encoded by SOL2 [YCR073W-A] or SOL4 [YGR248W] or SOL3 [YHR163W] or SOL1 [YNR034W].
- NAD(+) + Xylitol -> D-xylulose + NADH. xylitol dehydrogenase (D-xyulose-forming), encoded by XYL2 [YLR070C].
- ATP + D-xylulose -> ADP + D-xylulose 5-phosphate. Xylulose kinase, encoded by XKS1 [YGR194C].
- D-ribulose 5-phosphate <-> D-xylulose 5-phosphate. Ribulose-phosphate 3-epimerase, encoded by RPE1 [YJL121C].
- D-ribose 5-phosphate + D-xylulose 5-phosphate <-> D-glyceraldehyde 3-phosphate + sedoheptulose 7-phosphate. Transketolase 1, encoded by TKL2 [YBR117C] or TKL1 [YPR074C].
- beta-D-fructofuranose 1,6-bisphosphate <-> D-glyceraldehyde 3-phosphate + glycerone phosphate. Fructose-bisphosphate aldolase, encoded by FBA1 [YKL060C].
- D-glyceraldehyde 3-phosphate + sedoheptulose 7-phosphate <-> D-erythrose 4-phosphate + beta-D-fructofuranose 6-phosphate. Transaldolase, encoded by NQM1 [YGR043C] or TAL1 [YLR354C].
- D-erythrose 4-phosphate + phosphoenolpyruvate -> 2-dehydro-3-deoxy-D-arabino-heptonate 7-phosphate + phosphate. Phospho-2-keto-3-deoxyheptonate aldolase, encoded by ARO4 [YBR249C] or ARO3 [YDR035W].
- 2-dehydro-3-deoxy-D-arabino-heptonate 7-phosphate -> 3-dehydroquinate + phosphate. 3-dehydroquinate synthase, encoded by ARO1 [YDR127W].
- 3-dehydroquinate -> 3-dehydroshikimate. 3-dehydroquinate dehydratase, encoded by ARO1 [YDR127W].
- 3-dehydroshikimate + NADPH -> NADP(+) + shikimate. Shikimate dehydrogenase, encoded by ARO1 [YDR127W].
- ATP + shikimate -> ADP + shikimate 3-phosphate. Shikimate kinase, encoded by ARO1 [YDR127W].
- D-erythrose 4-phosphate + D-xylulose 5-phosphate <-> D-glyceraldehyde 3-phosphate + beta-D-fructofuranose 6-phosphate. Transketolase 1, encoded by TKL2 [YBR117C] or TKL1 [YPR074C].
- D-glyceraldehyde 3-phosphate + NAD(+) + phosphate <-> 3-phospho-D-glyceroyl phosphate + NADH. Glyceraldehyde-3-phosphate dehydrogenase 1, encoded by TDH3 [YGR192C] or TDH1 [YJL052W] or TDH2 [YJR009C].
- 3-phospho-D-glyceroyl phosphate <-> 2,3-bisphospho-D-glycerate. Phosphoglycerate mutase 1, encoded by GPM1 [YKL152C].
- 3-phospho-D-glyceroyl phosphate + ADP <-> 3-phospho-D-glycerate + ATP. Phosphoglycerate kinase, encoded by PGK1 [YCR012W].
- 3-phospho-D-glycerate <-> 2-phospho-D-glycerate. Phosphoglycerate mutase 1, encoded by GPM2 [YDL021W] or GPM1 [YKL152C] or GPM3 [YOL056W].
- 2-phospho-D-glycerate <-> phosphoenolpyruvate. Enolase 1, encoded by ENO1 [YGR254W] or ENO2 [YHR174W] or ERR1 [YOR393W] or ERR2 [YPL281C] or ERR3 [YMR323W].
- 3-phospho-D-glycerate + NAD(+) -> 3-phosphonooxypyruvate + NADH. D-3-phosphoglycerate dehydrogenase 1, encoded by SER3 [YER081W] or SER33 [YIL074C].
- 3-phosphonooxypyruvate + L-glutamate -> 2-oxoglutarate + O-phosphoserine. Phosphoserine aminotransferase, encoded by SER1 [YOR184W].
- O-phosphoserine -> L-serine + phosphate. Phosphoserine phosphatase, encoded by SER2 [YGR208W].
- H(+) + L-serine <-> L-serine. General amino acid permease AGP1, encoded by AGP1 [YCL025C] or GNP1 [YDR508C] or AGP3 [YFL055W] or GAP1 [YKR039W] or DIP5 [YPL265W].
- L-serine -> NH3 + pyruvate. L-serine dehydratase, encoded by CHA1 [YCL064C] or SDL1 [YIL167W] or SDL1 [YIL168W].
- D-lactate (m366) + pyruvate (m1231) <-> pyruvate (m794) + D-lactate (m1423). D-lactate/pyruvate antiport, mitochondrial, no gene assigned.
- pyruvate <-> H(+) + pyruvate. Transport of pyruvate, mitochondrial, no gene assigned.